Cardiolipin Biosynthesis CL(16:1(9Z)/16:1(9Z)/18:2(9Z,12Z)/22:1(13Z)) (SMP0098728, PW099751)

Organism: Drosophila melanogaster
Category: Metabolite Pathway / Metabolic

Reactions and transport
1. NADH + Dihydroxyacetone phosphate + Hydrogen Ion => NAD + Glycerol 3-phosphate; catalysed by Glycerol-3-phosphate dehydrogenase [NAD(+)], cytoplasmic (Gpdh)
2. Palmitoleyl-CoA + Glycerol 3-phosphate => Coenzyme A + LPA(16:1(9Z)/0:0); catalysed by BcDNA.GH07066 (mino)
3. LPA(16:1(9Z)/0:0) + Palmitoleyl-CoA => Coenzyme A + PA(16:1(9Z)/16:1(9Z)); catalysed by 1-acyl-sn-glycerol-3-phosphate acyltransferase (Agpat1)
4. Transport: PA(16:1(9Z)/16:1(9Z)) [Mitochondrial Outer Membrane] => PA(16:1(9Z)/16:1(9Z)) [Mitochondrial Inner Membrane]
5. Cytidine triphosphate + PA(16:1(9Z)/16:1(9Z)) => CDP-DG(16:1(9Z)/16:1(9Z)) + Pyrophosphate; catalysed by Phosphatidate cytidylyltransferase (CdsA-RA); EC 2.7.7.41
6. CDP-DG(16:1(9Z)/16:1(9Z)) + Glycerol 3-phosphate => Cytidine monophosphate + PGP(16:1(9Z)/16:1(9Z)); catalysed by CDP-diacylglycerol--glycerol-3-phosphate 3-phosphatidyltransferase (PL D); EC 2.7.8.5
7. PGP(16:1(9Z)/16:1(9Z)) + Water => PG(16:1(9Z)/16:1(9Z)) + Phosphate; catalysed by Phosphatidylglycerophosphatase and protein-tyrosine phosphatase 1 (PTPMT1)
8. CDP-DG(18:2(9Z,12Z)/22:1(13Z)) + PG(16:1(9Z)/16:1(9Z)) => Cytidine monophosphate + CL(16:1(9Z)/16:1(9Z)/18:2(9Z,12Z)/22:1(13Z)); catalysed by Probable cardiolipin synthase (CMP-forming) (CLS)

Linked pathways
Glycolysis via Dihydroxyacetone phosphate

Proteins
Phosphatidate cytidylyltransferase (CdsA-RA, B6IDT4); BcDNA.GH07066 (mino, Q9Y137); 1-acyl-sn-glycerol-3-phosphate acyltransferase (Agpat1, Q9VYJ4); Glycerol-3-phosphate dehydrogenase [NAD(+)], cytoplasmic (Gpdh, Q9VML0); CDP-diacylglycerol--glycerol-3-phosphate 3-phosphatidyltransferase (PL D, Q9VE36); Phosphatidylglycerophosphatase and protein-tyrosine phosphatase 1 (PTPMT1, Q9VCI6); Probable cardiolipin synthase (CMP-forming) (CLS, Q9VBN4)

Metabolites
CDP-DG(16:1(9Z)/16:1(9Z)); CDP-DG(18:2(9Z,12Z)/22:1(13Z)); CL(16:1(9Z)/16:1(9Z)/18:2(9Z,12Z)/22:1(13Z)); Coenzyme A; Cytidine monophosphate; Cytidine triphosphate; Dihydroxyacetone phosphate; Glycerol 3-phosphate; Hydrogen Ion; LPA(16:1(9Z)/0:0); NAD; NADH; PA(16:1(9Z)/16:1(9Z)); PG(16:1(9Z)/16:1(9Z)); PGP(16:1(9Z)/16:1(9Z)); Palmitoleyl-CoA; Phosphate; Pyrophosphate; Water

Summary
Cardiolipin (CL) is an important component of the inner mitochondrial membrane where it constitutes about 20% of the total lipid composition. It is essential for the optimal function of numerous enzymes that are involved in mitochondrial energy metabolism (Wikipedia). Cardiolipin biosynthesis occurs mainly in the mitochondria, but there also exists an alternative synthesis route for CDP-diacylglycerol that takes place in the endoplasmic reticulum. This second route may supplement this pathway. All membrane-localized enzymes are coloured dark green in the image. First, dihydroxyacetone phosphate (or glycerone phosphate) from glycolysis is used by the cytosolic enzyme glycerol-3-phosphate dehydrogenase [NAD(+)] to synthesize sn-glycerol 3-phosphate. Second, the mitochondrial outer membrane enzyme glycerol-3-phosphate acyltransferase esterifies an acyl-group to the sn-1 position of sn-glycerol 3-phosphate to form 1-acyl-sn-glycerol 3-phosphate (lysophosphatidic acid or LPA). Third, the enzyme 1-acyl-sn-glycerol-3-phosphate acyltransferase converts LPA into phosphatidic acid (PA or 1,2-diacyl-sn-glycerol 3-phosphate) by esterifying an acyl-group to the sn-2 position of the glycerol backbone. PA is then transferred to the inner mitochondrial membrane to continue cardiolipin synthesis. Fourth, magnesium-dependent phosphatidate cytidylyltransferase catalyzes the conversion of PA into CDP-diacylglycerol. Fifth, CDP-diacylglycerol--glycerol-3-phosphate 3-phosphatidyltransferase synthesizes phosphatidylglycerophosphate (PGP). Sixth, phosphatidylglycerophosphatase and protein-tyrosine phosphatase dephosphorylates PGP to form phosphatidylglycerol (PG). Last, cardiolipin synthase catalyzes the synthesis of cardiolipin by transferring a phosphatidyl group from a second CDP-diacylglycerol to PG. It requires a divalent metal cation cofactor.

References
PMID 21676256, PMID 22409430, PMID 21985965, PMID 10731132, PMID 12537568, PMID 12537572